Pathway: Glyoxylate and dicarboxylate metabolism - Phaeobacter inhibens 2.10
KEGG pathway pgl00630
Organism: Phaeobacter inhibens 2.10 (Prokaryotes > Bacteria > Alphaproteobacteria > Phaeobacter)
Genes are placed on KEGG's reference pathway by orthology. The organism may not use every step.
Class: Metabolism > Carbohydrate metabolism

Ethylmalonyl pathway (module M00373, complete in this genome):
(1) Acetyl-CoA => Acetoacetyl-CoA. 2 Acetyl-CoA <=> CoA + Acetoacetyl-CoA (R00238, EC 2.3.1.9). Catalysed by acetyl-CoA C-acetyltransferase: phaA (PGA2_c02990), fadA2 (PGA2_c12030), PGA2_c31450, phbA (PGA2_c32560).
(2) Acetoacetyl-CoA => (R)-3-Hydroxybutanoyl-CoA. (R)-3-Hydroxybutanoyl-CoA + NADP+ <=> Acetoacetyl-CoA + NADPH + H+ (R01977, EC 1.1.1.36). Catalysed by acetoacetyl-CoA reductase: phaB (PGA2_c02980).
(3) (R)-3-Hydroxybutanoyl-CoA => Crotonoyl-CoA. (R)-3-Hydroxybutanoyl-CoA <=> Crotonoyl-CoA + H2O (R03027, EC 4.2.1.55). Catalysed by 3-hydroxybutyryl-CoA dehydratase: PGA2_c22980.
(4) Crotonoyl-CoA => (2S)-Ethylmalonyl-CoA. (2S)-Ethylmalonyl-CoA + NADP+ <=> Crotonoyl-CoA + CO2 + NADPH + H+ (R09291, EC 1.3.1.85). Catalysed by crotonyl-CoA carboxylase/reductase: PGA2_c03420.
(5) (2S)-Ethylmalonyl-CoA <=> (2R)-Ethylmalonyl-CoA (R09979, EC 5.1.99.1). Catalysed by methylmalonyl-CoA/ethylmalonyl-CoA epimerase: PGA2_c22500.
(6) (2R)-Ethylmalonyl-CoA <=> (2S)-Methylsuccinyl-CoA (R09292, EC 5.4.99.63). Catalysed by ethylmalonyl-CoA mutase: mutB (PGA2_c03390).
(7) (2S)-Methylsuccinyl-CoA => 2-Methylfumaryl-CoA. (2S)-Methylsuccinyl-CoA + Electron-transferring flavoprotein <=> 2-Methylfumaryl-CoA + Reduced electron-transferring flavoprotein (R09293, EC 1.3.8.12). Catalysed by (2S)-methylsuccinyl-CoA dehydrogenase: PGA2_c29780.
(8) 2-Methylfumaryl-CoA => L-erythro-3-Methylmalyl-CoA. L-erythro-3-Methylmalyl-CoA <=> 2-Methylfumaryl-CoA + H2O (R05076, EC 4.2.1.148). Catalysed by 2-methylfumaryl-CoA hydratase: PGA2_c03270.
(9) L-erythro-3-Methylmalyl-CoA => Propanoyl-CoA + Glyoxylate. Propanoyl-CoA + Glyoxylate <=> L-erythro-3-Methylmalyl-CoA (R00934, EC 4.1.3.24). Catalysed by malyl-CoA/(S)-citramalyl-CoA lyase: PGA2_c28380.
(10) Glyoxylate <=> L-Malyl-CoA. L-Malyl-CoA <=> Acetyl-CoA + Glyoxylate (R00473, EC 4.1.3.24). Catalysed by malyl-CoA/(S)-citramalyl-CoA lyase: PGA2_c28380.
(11) L-Malyl-CoA => (S)-Malate. L-Malyl-CoA + H2O <=> (S)-Malate + CoA (R10612, EC 3.1.2.30). Catalysed by (3S)-malyl-CoA thioesterase: PGA2_c03240.
(12) From the product of step 9: Propanoyl-CoA => (S)-Methylmalonyl-CoA. ATP + Propanoyl-CoA + HCO3- <=> ADP + Orthophosphate + (S)-Methylmalonyl-CoA (R01859, EC 6.4.1.3). Catalysed by propionyl-CoA carboxylase alpha subunit: pccA (PGA2_c20490); propionyl-CoA carboxylase beta subunit: pccB (PGA2_c20530).
(13) (S)-Methylmalonyl-CoA => (R)-Methylmalonyl-CoA. (R)-Methylmalonyl-CoA <=> (S)-Methylmalonyl-CoA (R02765, EC 5.1.99.1). Catalysed by methylmalonyl-CoA/ethylmalonyl-CoA epimerase: PGA2_c22500.
(14) (R)-Methylmalonyl-CoA <=> Succinyl-CoA (R00833, EC 5.4.99.2). Catalysed by methylmalonyl-CoA mutase: bhbA (PGA2_c20460).

Photorespiration (module M00532, partly present):
(1) D-Ribulose 1,5-bisphosphate => 2-Phosphoglycolate + 3-Phospho-D-glycerate. Reaction R03140. No gene is listed for this step.
(2) 2-Phosphoglycolate => Glycolate. 2-Phosphoglycolate + H2O <=> Glycolate + Orthophosphate (R01334, EC 3.1.3.18). Catalysed by phosphoglycolate phosphatase: PGA2_c08300, PGA2_c10110, PGA2_c28920.
(3) Glycolate + Oxygen <=> Glyoxylate + Hydrogen peroxide (R00475, EC 1.1.3.15). Catalysed by glycolate dehydrogenase FAD-linked subunit: glcD (PGA2_c27630); glycolate dehydrogenase FAD-binding subunit: glcE (PGA2_c27620); glycolate dehydrogenase iron-sulfur subunit: glcF (PGA2_c27610).
(4) Hydrogen peroxide => Oxygen. 2 Hydrogen peroxide <=> Oxygen + 2 H2O (R00009, EC 1.11.1.6). Catalysed by catalase: PGA2_c23420, PGA2_c23440.
(5) From the product of step 3: Glyoxylate + L-Glutamate => 2-Oxoglutarate + Glycine. Glycine + 2-Oxoglutarate <=> Glyoxylate + L-Glutamate (R00372, EC 2.6.1.44). Catalysed by alanine-glyoxylate transaminase / serine-glyoxylate transaminase / serine-pyruvate transaminase: PGA2_c21960.
- Alternative to step 5: Glyoxylate => Glycine. L-Alanine + Glyoxylate <=> Pyruvate + Glycine (R00369, EC 2.6.1.44). Catalysed by alanine-glyoxylate transaminase / serine-glyoxylate transaminase / serine-pyruvate transaminase: PGA2_c21960.
(6) Glycine => L-Serine. 5,10-Methylenetetrahydrofolate + Glycine + H2O <=> Tetrahydrofolate + L-Serine (R00945, EC 2.1.2.1). Catalysed by glycine hydroxymethyltransferase: glyA (PGA2_c11870), PGA2_c22590.
(7) L-Serine + Glyoxylate <=> Hydroxypyruvate + Glycine (R00588, EC 2.6.1.45). Catalysed by alanine-glyoxylate transaminase / serine-glyoxylate transaminase / serine-pyruvate transaminase: PGA2_c21960.
(8) Hydroxypyruvate => D-Glycerate. D-Glycerate + NAD+ <=> Hydroxypyruvate + NADH + H+ (R01388, EC 1.1.1.26). Catalysed by glyoxylate reductase: gyaR2 (PGA2_c26260).
(9) D-Glycerate => 3-Phospho-D-glycerate. Reaction R01514. No gene is listed for this step.
(10) From the product of step 7: Glycine => Ammonia. Glycine + Tetrahydrofolate + NAD+ <=> 5,10-Methylenetetrahydrofolate + Ammonia + CO2 + NADH + H+ (R01221, EC 1.4.1.27). Catalysed by glycine cleavage system P protein (glycine dehydrogenase): gcvP (PGA2_95p400), gcvP (PGA2_c05130); dihydrolipoyl dehydrogenase: lpdA (PGA2_95p350), lpd (PGA2_c03140), lpdA1 (PGA2_c17190); glycine cleavage system T protein (aminomethyltransferase): gcvT (PGA2_95p380); glycine cleavage system H protein: gcvH (PGA2_95p390), gcvH (PGA2_c05120).

Methylaspartate cycle (module M00740, partly present):
(1) Oxaloacetate + Acetyl-CoA <=> Citrate. Citrate + CoA <=> Acetyl-CoA + H2O + Oxaloacetate (R00351, EC 2.3.3.1, 2.3.3.5). Catalysed by citrate synthase: gltA1 (PGA2_c16800), gltA2 (PGA2_c26800).
(2) Citrate <=> cis-Aconitate. Citrate <=> cis-Aconitate + H2O (R01325, EC 4.2.1.3). Catalysed by aconitate hydratase: acnA (PGA2_c17920).
(3) cis-Aconitate <=> Isocitrate. Isocitrate <=> cis-Aconitate + H2O (R01900, EC 4.2.1.3). Catalysed by aconitate hydratase: acnA.
(4) Isocitrate => Oxalosuccinate. Isocitrate + NADP+ <=> Oxalosuccinate + NADPH + H+ (R01899, EC 1.1.1.42). Catalysed by isocitrate dehydrogenase: icd (PGA2_c26340).
(5) Oxalosuccinate => 2-Oxoglutarate. Oxalosuccinate <=> 2-Oxoglutarate + CO2 (R00268, EC 1.1.1.42). Catalysed by isocitrate dehydrogenase: icd.
(6) 2-Oxoglutarate => L-Glutamate. L-Glutamate + NADP+ + H2O <=> 2-Oxoglutarate + Ammonia + NADPH + H+ (R00248, EC 1.4.1.3). Catalysed by glutamate dehydrogenase (NAD(P)+): gluD (PGA2_c08470).
(7) L-Glutamate => L-threo-3-Methylaspartate. Reaction R00262. No gene is listed for this step.
(8) L-threo-3-Methylaspartate => Mesaconate. Reaction R03696. No gene is listed for this step.
(9) Mesaconate => 2-Methylfumaryl-CoA. Reaction R10904. No gene is listed for this step.
(10) 2-Methylfumaryl-CoA => L-erythro-3-Methylmalyl-CoA. Reaction R05076 (PGA2_c03270), as in step 8 of module M00373.
(11) L-erythro-3-Methylmalyl-CoA => Glyoxylate. Reaction R00934 (PGA2_c28380), as in step 9 of module M00373.
(12) Glyoxylate + Acetyl-CoA <=> L-Malyl-CoA. Reaction R00473 (PGA2_c28380), as in step 10 of module M00373.
(13) L-Malyl-CoA => (S)-Malate. Reaction R10612 (PGA2_c03240), as in step 11 of module M00373.
(14) (S)-Malate <=> Oxaloacetate. (S)-Malate + NAD+ <=> Oxaloacetate + NADH + H+ (R00342, EC 1.1.1.37). Catalysed by malate dehydrogenase: mdh (PGA2_c03210).

Further reactions:
- (S)-Malate <=> Glyoxylate. (S)-Malate + CoA <=> Acetyl-CoA + H2O + Glyoxylate (R00472, EC 2.3.3.9). Catalysed by malate synthase: glcB (PGA2_c09780).
- Formate <=> CO2. Formate + NAD+ <=> H+ + CO2 + NADH (R00519, EC 1.17.1.9). Catalysed by formate dehydrogenase major subunit: fdhF (PGA2_c23850), PGA2_c25660; formate dehydrogenase iron-sulfur subunit: fdhB (PGA2_c25650); formate dehydrogenase subunit gamma: PGA2_c25640; formate dehydrogenase beta subunit: nuoEF (PGA2_c23860).
- Glycolate => Glyoxylate. Glycolate + Acceptor <=> Glyoxylate + Reduced acceptor (R00476, EC 1.1.99.14). Catalysed by glycolate dehydrogenase FAD-linked subunit: glcD; glycolate dehydrogenase FAD-binding subunit: glcE; glycolate dehydrogenase iron-sulfur subunit: glcF.
- Glycolate <=> Glyoxylate. Glycolate + NAD+ <=> Glyoxylate + NADH + H+ (R00717, EC 1.1.1.26). Catalysed by glyoxylate reductase: gyaR2.
- L-Glutamate => L-Glutamine. ATP + L-Glutamate + Ammonia <=> ADP + Orthophosphate + L-Glutamine (R00253, EC 6.3.1.2). Catalysed by glutamine synthetase: PGA2_c05110, puuA1 (PGA2_c11350), puuA2 (PGA2_c11370), glnA (PGA2_c17810), PGA2_c21290, PGA2_c25200, PGA2_c28550.
- D-Glycerate => 2-Phospho-D-glycerate. D-Glycerate + ATP <=> 2-Phospho-D-glycerate + ADP (R08572, EC 2.7.1.165). Catalysed by glycerate 2-kinase: PGA2_c01320.
- Acetate => Acetyl-CoA. ATP + Acetate + CoA <=> AMP + Diphosphate + Acetyl-CoA (R00235, EC 6.2.1.1). Catalysed by acetyl-CoA synthetase: acsA (PGA2_c10160), acs (PGA2_c12900).
- 4-Hydroxy-2-oxoglutarate <=> Pyruvate + Glyoxylate (R00470, EC 4.1.3.42). Catalysed by 2-dehydro-3-deoxyphosphogluconate aldolase / (4S)-4-hydroxy-2-oxoglutarate aldolase: eda (PGA2_c26010).
- N-Formylderivatives => Formate. N-Formyl-L-glutamate + H2O <=> Formate + L-Glutamate (R00525, EC 3.5.1.68). Catalysed by N-formylglutamate deformylase: hutG (PGA2_c34510).
- meso-Tartaric acid <=> 2-Hydroxy-3-oxosuccinate. meso-Tartaric acid + NAD+ <=> 2-Hydroxy-3-oxosuccinate + NADH + H+ (R02545, EC 1.1.1.93). Catalysed by tartrate dehydrogenase/decarboxylase / D-malate dehydrogenase: dmlA (PGA2_c00110).
- (R,R)-Tartaric acid <=> 2-Hydroxy-3-oxosuccinate. (R,R)-Tartaric acid + NAD+ <=> 2-Hydroxy-3-oxosuccinate + NADH + H+ (R06180, EC 1.1.1.93). Catalysed by tartrate dehydrogenase/decarboxylase / D-malate dehydrogenase: dmlA.

Other genes on the map:
- PGA2_c24600: putative glyoxylate/hydroxypyruvate reductase

Compounds on the reference map, across all species:
Oxygen; CO2; Ammonia; Pyruvate; Acetyl-CoA; L-Glutamate; 2-Oxoglutarate; Hydrogen peroxide; Oxaloacetate; Glycine; Succinate; Glyoxylate; Formate; L-Glutamine; L-Serine; Succinyl-CoA; Propanoyl-CoA; Butanoyl-CoA; (S)-Malate; Citrate; Glycolate; Hydroxypyruvate; 3-Phospho-D-glycerate; Oxalate; D-Glycerate; Glycolaldehyde; Isocitrate; Oxalyl-CoA; Acetoacetyl-CoA; cis-Aconitate; meso-Tartaric acid; (S)-Methylmalonyl-CoA; Formyl-CoA; Crotonoyl-CoA; Pentanoyl-CoA; (R,R)-Tartaric acid; Dihydroxyfumarate; 2-Phosphoglycolate; 4-Hydroxy-2-oxoglutarate; 2-Hydroxy-3-oxopropanoate; D-Ribulose 1,5-bisphosphate; (R)-Methylmalonyl-CoA; Ethylene glycol; 3-Ethylmalate; 3-Oxalomalate; 3-Propylmalate; Formyl phosphate; 2-Hydroxy-3-oxoadipate; 2-Hydroxy-3-oxosuccinate; trans-2,3-Epoxysuccinate; (R)-3-Hydroxybutanoyl-CoA; L-Malyl-CoA; L-erythro-3-Methylmalyl-CoA; 2-Methylfumaryl-CoA; N-Formylderivatives; (2S)-Ethylmalonyl-CoA; (2S)-Methylsuccinyl-CoA; (2R)-Ethylmalonyl-CoA

Modules complete in this genome:
- Ethylmalonyl pathway (M00373)
- Propanoyl-CoA metabolism, propanoyl-CoA => succinyl-CoA (M00741)
- Glycine cleavage system (M00621)
